One subsystem of AGORA2 Cutibacterium acnes HL050PA1, a genome-scale metabolic model of Cutibacterium acnes HL050PA1, version 2.01: 21 reactions and 25 genes.

1. aldehyde dehydrogenase (aminoacetaldehyde, nad[c]), EC 1.2.1.3
   Aminoacetaldehyde + H2O + NAD+ ⇌ Glycine + 2 H+ + NADH  (cytosol)
   Genes: WP_002516030.1
   MetaNetX MNXR27865

2. (R)-Acetoin racemase
   (R)-Acetoin ⇌ (S)-Acetoin  (cytosol)
   Genes: HMPREF9598_RS04945 or WP_002516775.1

3. 2-Oxogluterate synthase, EC 1.2.4.2, 1.8.1.4, 2.3.1.61
   CO2 + NADH + Succinyl-CoA → 2-Oxoglutarate + CoA + NAD+  (cytosol)
   Genes: HMPREF9598_RS04625 or HMPREF9598_RS04625
   MetaNetX MNXR595

4. alcohol dehydrogenase (glycerol), EC 1.1.1.1
   D-Glyceraldehyde + H+ + NADH ⇌ Glycerol + NAD+  (cytosol)
   Genes: HMPREF9598_RS00060 or WP_002515577.1 or WP_002520084.1 or HMPREF9598_RS02490 or HMPREF9598_RS05555 or HMPREF9598_RS08635
   MetaNetX MNXR68334

5. Dihydroxyacetone phosphotransferase, EC 2.7.1.121
   glycerone + Phosphoenolpyruvate → Dihydroxyacetone phosphate + Pyruvate  (cytosol)
   Genes: HMPREF9598_RS09545 or HMPREF9598_RS09545 or HMPREF9598_RS09550 or HMPREF9598_RS09555
   MetaNetX MNXR1539

6. D-Lactate Dehydrogenase, EC 1.1.1.28
   D-lactate + NAD+ ⇌ H+ + NADH + Pyruvate  (cytosol)
   Genes: HMPREF9598_RS00070 or HMPREF9598_RS00070
   Rhea 16372; KEGG R00704; MetaNetX MNXR101037

7. pyruvate formate lyase, EC 2.3.1.54
   CoA + Pyruvate → Acetyl-CoA + Formate  (cytosol)
   MetaNetX MNXR4175

8. acetaldehyde dehydrogenase (acetylating), EC 1.2.1.10
   Acetaldehyde + CoA + NAD+ ⇌ Acetyl-CoA + H+ + NADH  (cytosol)
   MetaNetX MNXR353

9. Acetyl-CoA:carbon-dioxide ligase (ADP-forming), EC 6.4.1.2
   Acetyl-CoA + Carboxybiotin-carboxyl-carrier protein → Holocarboxylase (biotin covalent bound to Lys residue of apoC) + Malonyl-CoA  (cytosol)
   Genes: HMPREF9598_RS03190 and HMPREF9598_RS03190
   MetaNetX MNXR48676

10. Pyruvate-flavodoxin oxidoreductase (EC 1.2.7.-), EC 1.2.7.1
   Acetyl-CoA + CO2 + Reduced ferredoxin ⇌ CoA + Oxidized ferredoxin + H+ + Pyruvate  (cytosol)
   Genes: HMPREF9598_RS01820
   MetaNetX MNXR84837

11. pyruvate oxidase, EC 1.2.2.2
   H2O + Pyruvate + Ubiquinone-8 → Acetate + CO2 + Ubiquinol-8  (cytosol)
   Genes: HMPREF9598_RS10635
   MetaNetX MNXR55841

12. acetate kinase, EC 2.7.2.1
   Acetate + ATP ⇌ Acetyl phosphate + ADP  (cytosol)
   MetaNetX MNXR390

13. phosphotransacetylase, EC 2.3.1.8
   Acetyl-CoA + phosphate ⇌ Acetyl phosphate + CoA  (cytosol)
   MetaNetX MNXR4502

14. Pyrophosphate:acetate phosphotransferase
   Acetate + Diphosphate → Acetyl phosphate + phosphate  (cytosol)
   Genes: HMPREF9598_RS07815 or WP_002515151.1
   MetaNetX MNXR8294

15. pyruvate oxidase, EC 1.2.3.3
   H+ + O2 + phosphate + Pyruvate → Acetyl phosphate + CO2 + Hydrogen peroxide  (cytosol)
   Genes: WP_002516994.1
   MetaNetX MNXR4372

16. D-Lactate dehydrogenase irreversible, EC 1.1.2.4, 1.1.2.5
   2 Ferricytochrome c + D-lactate → 2 Ferrocytochrome C + 2 H+ + Pyruvate  (cytosol)
   Genes: HMPREF9598_RS00070
   MetaNetX MNXR68632

17. S lactate acetaldehyde lyase formate forming
   L-lactate → Acetaldehyde + Formate  (cytosol)
   Genes: HMPREF9598_RS04855

18. D-lactate dehydrogenase, EC 1.1.2.4
   D-lactate + Ubiquinone-8 → Pyruvate + Ubiquinol-8  (cytosol)
   Genes: HMPREF9598_RS00070
   MetaNetX MNXR69308

19. L-Lactate dehydrogenase, irreversible
   2 Ferricytochrome c + L-lactate → 2 Ferrocytochrome C + 2 H+ + Pyruvate  (cytosol)
   Genes: WP_002515491.1 or HMPREF9598_RS09525 or HMPREF9598_RS06450 or HMPREF9598_RS02550

20. L-Lactate dehydrogenase (ubiquinone), EC 1.1.2.3
   L-lactate + Ubiquinone-8 → Pyruvate + Ubiquinol-8  (cytosol)
   Genes: HMPREF9598_RS09525 or WP_002515491.1 or HMPREF9598_RS06450 or HMPREF9598_RS02550
   MetaNetX MNXR55668

21. L-Lactate dehydrogenase (menaquinone), EC 1.1.2.3
   L-lactate + Menaquinone 8 → Menaquinol 8 + Pyruvate  (cytosol)
   Genes: HMPREF9598_RS02550 or HMPREF9598_RS06450 or HMPREF9598_RS09525 or WP_002515491.1
   MetaNetX MNXR69304

Genes: WP_002516030.1, HMPREF9598_RS03190, HMPREF9598_RS04945, WP_002516775.1, HMPREF9598_RS04625, HMPREF9598_RS00060, WP_002515577.1, WP_002520084.1, HMPREF9598_RS02490, HMPREF9598_RS05555, HMPREF9598_RS08635, HMPREF9598_RS09545, HMPREF9598_RS09550, HMPREF9598_RS09555, HMPREF9598_RS00070, HMPREF9598_RS04855, WP_002515491.1, HMPREF9598_RS09525, HMPREF9598_RS06450, HMPREF9598_RS02550, HMPREF9598_RS01820, HMPREF9598_RS10635, HMPREF9598_RS07815, WP_002515151.1, WP_002516994.1

Subsystem: Pyruvate metabolism